SRR9205972.asm1 (Gibbons-Lab/2021_microbiome_course_data): Energy Production and Conversion
Organism: an organism or community that the file does not name
4 reactions and 3 genes.
The model file names no subsystems; reactions are grouped by the subsystem or pathway that their identifiers have in BiGG, VMH, KEGG or MetaCyc, so a group may be only a fragment of its pathway.

reaction | equation | compartment | EC | gene rule | PMID
Acetyl-CoA synthetase | Acetate + ATP + CoA => Acetyl-CoA + AMP + Diphosphate | cytosol | - | k141_3_50 | -
Phosphofructokinase (s7p) | ATP + Sedoheptulose 7-phosphate => ADP + Sedoheptulose 1,7-bisphosphate + H+ | cytosol | - | k141_3_105 | -
D-ribulokinase (reversible) | ATP + D-Ribulose => ADP + D-Ribulose 5-phosphate + H+ | cytosol | - | - | -
Succinate dehydrogenase dehydrogenase (menaquinone 8 as acceptor) | FAD + 2 H+ + Menaquinone 7 + Succinate => FADH2 + Fumarate + Menaquinol 7 | cytosol | - | k141_3_118 | -